Model Exported from COBRA Toolbox (emilpaulitz/PCM): MetaCyc:photorespiration I
Organism: an organism or community that the file does not name
4 reactions and 9 genes.

1. RuBisCO (RBO_h), EC 4.1.1.39
   O2, oxygen + Ribulose 1,5-bisphosphate + 3 rubisco carboxylation/oxygenation constraint -> 2 H+, proton + 3-Phosphoglycerate + 2-Phosphoglycolate  (chloroplast)
   Genes: (ATws_4_CG10370 and ATws_4_1G60170) or (ATws_4_CG10480 and ATws_4_1G60170) or (ATws_4_CG10550 and ATws_4_1G60170) or (ATws_4_CG10670 and ATws_4_1G60170) or (ATws_4_CG10370 and ATws_4_5G37690) or (ATws_4_CG10370 and ATws_4_5G37700) or (ATws_4_CG10480 and ATws_4_5G37690) or (ATws_4_CG10480 and ATws_4_5G37700) or (ATws_4_CG10550 and ATws_4_5G37690) or (ATws_4_CG10550 and ATws_4_5G37700) or (ATws_4_CG10670 and ATws_4_5G37690) or (ATws_4_CG10670 and ATws_4_5G37700)

2. 2-phosphoglycolate phosphohydrolase (R01334), EC 3.1.3.18
   H2O, water + 2-Phosphoglycolate -> Orthophosphate + Glycolate  (chloroplast)
   Genes: ATws_4_5G36320

3. D-glycerate:NAD+ 2-oxidoreductase (R01388), EC 1.1.1.26, 1.1.1.29, 1.1.1.81
   NADH + Hydroxypyruvate -> NAD+ + Glycerate  (chloroplast)
   Note: Imported from aragem model, gpr from Uniprot

4. GCEA kinase (GCEAK_h), EC 2.7.1.31
   Adenosine 5-triphosphate + Glycerate -> Adenosine 5-diphosphate + H+, proton + 3-Phosphoglycerate  (chloroplast)
   Genes: ATws_4_1G72810